One subsystem of 1225197.5 (emmamglass/Bacterial_Pathogens_GENRE_Database), a genome-scale metabolic model of Streptococcus mutans B04Sm5: 3 reactions and 4 genes.
The model file names no subsystems; reactions are grouped by the subsystem or pathway that their identifiers have in BiGG, VMH, KEGG or MetaCyc, so a group may be only a fragment of its pathway.
Identifiers like metz:METMT2_0819 are KEGG genes, often of other species, which seem to stand in for this genome's matching genes.

1. UDP-N-acetylmuramate:L-alanine ligase (ADP-forming), EC 6.3.2.8
   UDP-MurNAc + ATP + L-Alanine => ADP + Phosphate + H+ + UDP-N-acetylmuramoyl-L-alanine  (cytosol)
   Genes: metz:METMT2_0819 or smu:SMU_1731

2. UDP-N-acetylmuramoyl-L-alanine:D-glutamate ligase(ADP-forming), EC 6.3.2.9
   UDP-N-acetylmuramoyl-L-alanine + D-Glutamate + ATP => UDP-N-acetylmuramoyl-L-alanyl-D-glutamate + ADP + Phosphate + H+  (cytosol)
   Genes: smut:SMUGS5_02405

3. Glutamate Racemase, EC 5.1.1.3
   L-Glutamate <=> D-Glutamate  (cytosol)
   Genes: smc:SmuNN2025_0403

Subsystem: D-Glutamine and D-glutamate metabolism